One subsystem of Path2Models BMID000000142654, a genome-scale metabolic model of Wolbachia endosymbiont of Drosophila simulans wNo: 17 reactions and 7 genes.
The model assigns no subsystems; reactions are grouped by the KEGG pathway of their KEGG reaction, so a group may be only a fragment of its pathway. Arrows are two-way because the pipeline did not curate directions.

1. L-Glutamate:ammonia ligase (ADP-forming), EC 6.3.1.2
   H(+) + L-glutamine zwitterion + ADP + phosphate <=> NH4(+) + ATP + L-glutamate  (intracellular)
   Genes: wNo_11390

2. L-glutamate:NAD+ oxidoreductase (deaminating), EC 1.4.1.2, 1.4.1.3, 1.4.1.4
   H2O + NAD(+) + L-glutamate <=> H(+) + NADH(2-) + NH4(+) + 2-oxoglutarate  (intracellular)
   Genes: wNo_00880 or wNo_04980

3. N2-Acetyl-L-ornithine:2-oxoglutarate aminotransferase, EC 2.6.1.11
   2-oxoglutarate + N(2)-acetyl-L-ornithine zwitterion <=> 2-acetamido-5-oxopentanoate + L-glutamate  (intracellular)
   Genes: wNo_04080 or wNo_04450

4. (S)-1-pyrroline-5-carboxylate:NAD+ oxidoreductase, EC 1.5.1.-, 1.5.1.12
   2 H2O + (S)-1-pyrroline-5-carboxylate + NAD(+) <=> H(+) + NADH(2-) + L-glutamate  (intracellular)
   Genes: wNo_06480

5. (S)-1-pyrroline-5-carboxylate:NADP+ oxidoreductase, EC 1.5.1.12
   2 H2O + (S)-1-pyrroline-5-carboxylate + NADP(+) <=> H(+) + NADPH + L-glutamate  (intracellular)
   Genes: wNo_06480

6. L-erythro-4-hydroxyglutamate:2-oxoglutarate aminotransferase, EC 2.6.1.1, 2.6.1.23
   2-oxoglutarate + 4-hydroxy-L-glutamate(1-) <=> L-glutamate + D-4-hydroxy-2-oxoglutarate  (intracellular)
   Genes: wNo_04980

7. D-Aspartate:2-oxoglutarate aminotransferase, EC 2.6.1.21
   4-hydroxy-L-glutamate(1-) + oxaloacetate <=> D-4-hydroxy-2-oxoglutarate + D-aspartate(1-)  (intracellular)
   Genes: wNo_04980

8. L-Glutamate 5-semialdehyde:NAD+ oxidoreductase, EC 1.5.1.12
   H2O + L-glutamic 5-semialdehyde zwitterion + NAD(+) <=> 2 H(+) + NADH(2-) + L-glutamate  (intracellular)
   Genes: wNo_06480

9. L-Glutamine amidohydrolase, EC 1.4.1.13, 1.4.7.1, 3.5.1.2, 3.5.1.38, 4.3.3.6, 6.3.5.4, 6.3.5.5
   H2O + L-glutamine zwitterion <=> NH4(+) + L-glutamate  (intracellular)
   Genes: wNo_11390

10. L-Glutamate:NADP+ oxidoreductase (deaminating), EC 1.4.1.13, 1.4.1.2, 1.4.1.3, 1.4.1.4
   H2O + NADP(+) + L-glutamate <=> H(+) + NH4(+) + 2-oxoglutarate + NADPH  (intracellular)
   Genes: wNo_00880 or wNo_04980

11. L-1-Pyrroline-3-hydroxy-5-carboxylate:NAD+ oxidoreductase, EC 1.5.1.-, 1.5.1.12
   2 H2O + NAD(+) + 1-pyrroline-3-hydroxy-5-carboxylate <=> H(+) + NADH(2-) + 4-hydroxy-L-glutamate(1-)  (intracellular)
   Genes: wNo_06480

12. L-1-Pyrroline-3-hydroxy-5-carboxylate:NADP+ oxidoreductase, EC 1.5.1.12
   2 H2O + NADP(+) + 1-pyrroline-3-hydroxy-5-carboxylate <=> H(+) + 4-hydroxy-L-glutamate(1-) + NADPH  (intracellular)
   Genes: wNo_06480

13. L-erythro-4-Hydroxyglutamate:NAD+ oxidoreductase, EC 1.5.1.12, 1.5.99.8
   H2O + L-4-hydroxyglutamate semialdehyde + NAD(+) <=> 2 H(+) + NADH(2-) + 4-hydroxy-L-glutamate(1-)  (intracellular)
   Genes: wNo_06480

14. L-Proline:NAD+ 5-oxidoreductase, EC 1.5.1.2, 1.5.99.8
   H(+) + H(+) + NADH(2-) + (S)-1-pyrroline-5-carboxylate <=> L-proline + NAD(+)  (intracellular)
   Genes: wNo_06480

15. L-proline:(acceptor) oxidoreductase, EC 1.5.99.8
   H(+) + AH2 + (S)-1-pyrroline-5-carboxylate <=> L-proline + an oxidized electron acceptor  (intracellular)
   Genes: wNo_06480

16. L-Proline:NADP+ 5-oxidoreductase, EC 1.5.1.2
   2 H(+) + (S)-1-pyrroline-5-carboxylate + NADPH <=> L-proline + NADP(+)  (intracellular)
   Genes: wNo_06480

17. ATP:N-acetyl-L-glutamate 5-phosphotransferase, EC 2.7.2.8
   ATP + N-acetyl-L-glutamate(2-) <=> N-acetyl-L-gamma-glutamyl phosphate(3-) + ADP  (intracellular)
   Genes: wNo_09220

Subsystem: Arginine and proline metabolism